One subsystem of output_orthofinder_from_CFT073 (PaulineGHG/aucomana), a genome-scale metabolic model of an organism or community that the file does not name: 4 reactions and 4 genes.

1. Nucleoside diphosphate kinase
   GDP + ATP => ADP + GTP  (cytosol)
   Genes: SF2564

2. Inosine-5'-monophosphate dehydrogenase
   NAD+ + IMP + H2O <=> XMP + NADH + H+  (cytosol)
   Genes: SF2554

3. GMP synthase (glutamine-hydrolyzing)
   L-glutamine + XMP + H2O + ATP => 2 H+ + L-glutamate + GMP + diphosphate + AMP  (cytosol)
   Genes: SF2553

4. Guanylate kinase
   ATP + GMP <=> ADP + GDP  (cytosol)
   Genes: SF3688

Subsystem: guanosine ribonucleotides de novo biosynthesis